One subsystem of 1423749.3 (emmamglass/ProbioticsAndWomensHealth), a genome-scale metabolic model of Limosilactobacillus gastricus DSM 16045: 67 reactions and 77 genes.
The model file names no subsystems; reactions are grouped by the subsystem or pathway that their identifiers have in BiGG, VMH, KEGG or MetaCyc, so a group may be only a fragment of its pathway.
Identifiers like cmq:B840_02390 are KEGG genes, often of other species, which seem to stand in for this genome's matching genes.

- H2O + ATP → ADP + Phosphate + H+ in the cytosol. 3.6.4.9-RXN (EC 3.6.1.15, 3.6.1.3, 3.6.1.5), encoded by cmq:B840_02390 or strp:F750_0043 or taz:TREAZ_2098 or nib:GU926_15090 or lagl:BEN83_08765 or plw:D5F53_31345 or brs:S23_36880 or ful:C4N20_00715 or lrt:LRI_1938 or noa:BKM31_17980 or rcr:NCTC10994_00476.
- APS + ATP → Sulfate + AppppA + H+ in the cytosol. APS:ATP adenylyltransferase (EC 2.7.7.53), encoded by mmal:CKJ54_13250.
- H2O + AppppA ⇌ ATP + AMP + H+ in the cytosol. P1,P4-Bis(5'-Adenosyl)-Tetraphosphate Adenylohydrolase (EC 3.6.1.17, 3.6.1.61), encoded by lor:AYI71_10300.
- H2O + AppppA ⇌ 2 ADP in the cytosol. Bis(5'-Nucleosyl)-Tetraphosphatase (Symmetrical) (EC 3.6.1.41), encoded by dno:DNO_1294.
- ATP + ADP → Phosphate + H+ + AppppA in the cytosol. ADP:ATP adenylyltransferase (EC 2.7.7.53), encoded by mmal:CKJ54_13250.
- ATP → cAMP + PPi + H+ in the cytosol. Adenylate Cyclase, Nucleus (EC 4.6.1.1), encoded by ter:Tery_3412 or aba:Acid345_2395 or bof:FQV39_14725 or lbo:LBWT_16550 or bof:FQV39_14950 or arp:NIES39_E02730.
- H2O + cAMP → AMP + H+ in the cytosol. Adenosine 3',5'-Phosphate 5'-Nucleotidohydrolase, Nucleus (EC 3.1.4.17, 3.1.4.53), encoded by ccoh:SAMEA4530647_0482 or fsy:FsymDg_3445.
- GTP → cGMP + PPi + H+ in the cytosol. Guanylate Cyclase, Nucleus (EC 4.6.1.1, 4.6.1.2), encoded by ter:Tery_3412 or aba:Acid345_2395 or bof:FQV39_14725 or lbo:LBWT_16550 or bof:FQV39_14950 or arp:NIES39_E02730.
- 5'-Phosphoribosyl-4-carboxy-5-aminoimidazole → 5-phosphoribosyl-5-carboxyaminoimidazole + H+ in the cytosol. 5-carboxyamino-1-(5-phospho-D-ribosyl)imidazole carboxymutase (EC 5.4.99.18), encoded by lfe:LAF_0118.
- H2O + AMP ⇌ alpha-D-Ribose 5-phosphate + Adenine in the cytosol. Amp Phosphoribohydrolase (EC 3.2.2.4), encoded by hmar:HVMH_2005.
- Adenine + PRPP → PPi + AMP + H+ in the cytosol. ADENPRIBOSYLTRAN-RXN (EC 2.4.2.7, 2.4.2.8), encoded by lfe:LAF_0220 or lfe:LAF_0630 or lhd:HUO_00030.
- Adenosine + H2O ⇌ Adenine + beta-D-Ribofuranose in the cytosol. N-Ribosyladenine Ribohydrolase (EC 3.2.2.1, 3.2.2.7), encoded by ppe:PEPE_0161 or lfe:LAF_1704.
- Inosine + H2O ⇌ HYXN + beta-D-Ribofuranose in the cytosol. Inosinase (EC 3.2.2.1, 3.2.2.2), encoded by ppe:PEPE_0161 or lfe:LAF_1704.
- HYXN + PRPP → IMP + PPi + H+ in the cytosol. Hypoxanthine Phosphoribosyltransferase (EC 2.4.2.8), encoded by lfe:LAF_0220.
- GTP + L-Aspartate + IMP → Adenylosuccinate + Phosphate + GDP + 2 H+ in the cytosol. ADENYLOSUCCINATE-SYNTHASE-RXN (EC 6.3.4.4), encoded by lor:AYI71_05090.
- Adenylosuccinate ⇌ AMP + Fumarate in the cytosol. 6-N-(1,2-dicarboxyethyl)AMP AMP-lyase (EC 4.3.2.2), encoded by ldb:Ldb1444.
- SAICAR ⇌ Fumarate + AICAR in the cytosol. 6-N-(1,2-Dicarboxyethyl)Amp Amp-Lyase (EC 4.3.2.2), encoded by ldb:Ldb1444.
- 10-Formyltetrahydrofolate + AICAR ⇌ FAICAR + Tetrahydrofolate in the cytosol. 10-Formyltetrahydrofolate:5'-phosphoribosyl-5-amino-4- (EC 2.1.2.3), encoded by lff:LBFF_0133.
- 10-Formyltetrahydrofolate + GAR ⇌ H+ + Tetrahydrofolate + N-Formyl-GAR in the cytosol. Phosphoribosylglycinamide Formyltransferase (EC 2.1.2.2), encoded by lfe:LAF_0130.
- N-Formyl-GAR + H2O + ATP + L-Glutamine → 5'-Phosphoribosylformylglycinamidine + ADP + Phosphate + L-Glutamate + H+ in the cytosol. Phosphoribosylformylglycinamidine Synthase (EC 6.3.5.3), encoded by tnr:Thena_1233 or taci:TDSAC_1210.
- ATP + 5'-Phosphoribosylformylglycinamidine ⇌ AIR + ADP + Phosphate + H+ in the cytosol. Phosphoribosylformylglycinamidine Cyclo-Ligase (EC 6.3.3.1), encoded by lfe:LAF_0129.
- ATP + H2CO3 + AIR → 5-phosphoribosyl-5-carboxyaminoimidazole + ADP + Phosphate + 2 H+ in the cytosol. 5-Amino-1-(5-Phospho-D-Ribosyl)Imidazole:Carbon-Dioxide Ligase (Adp-Forming) (EC 6.3.4.18), encoded by lor:AYI71_08755 or lor:AYI71_11400.
- FAICAR → H2O + IMP in the cytosol. IMP 1,2-hydrolase (decyclizing) (EC 2.1.2.3, 3.5.4.10), encoded by lff:LBFF_0133.
- H2O + IMP ⇌ Phosphate + Inosine in the cytosol. 5'-AMP nucleotidase (EC 3.1.3.5, 3.1.3.99), encoded by hda:BB347_09580 or bana:BARAN1_0251.
- H2O + NAD + IMP ⇌ NADH + H+ + XMP in the cytosol. IMP dehydrogenase (EC 1.1.1.205), encoded by lor:AYI71_08935.
- XMP + ATP + NH3 → GMP + PPi + AMP + 3 H+ in the cytosol. Gmp Synthetase (EC 6.3.4.1, 6.3.5.2), encoded by lmu:LBLM1_00840 or lpp:lpp2859.
- ATP + H+ + GMP ⇌ ADP + GDP in the cytosol. Guanylate Kinase (EC 2.7.4.8), encoded by lfe:LAF_1255 or lfe:LAF_1666.
- H2O + GMP ⇌ Phosphate + Guanosine in the cytosol. 5'-AMP nucleotidase (EC 3.1.3.5), encoded by hda:BB347_09580 or bana:BARAN1_0251.
- Guanosine + H2O ⇌ Guanine + beta-D-Ribofuranose in the cytosol. Guanosine ribohydrolase (EC 3.2.2.1), encoded by ppe:PEPE_0161 or lfe:LAF_1704.
- Guanine + PRPP → PPi + H+ + GMP in the cytosol. Diphosphate 5-Phospho-Alpha-D-Ribosyltransferase (EC 2.4.2.22, 2.4.2.7, 2.4.2.8), encoded by lfe:LAF_0220 or lsi:HN6_01090 or lfe:LAF_0630 or pib:BBD41_11205 or lhd:HUO_00030.
- H2O + H+ + Guanine → NH3 + XAN in the cytosol. Guanine Deaminase (EC 3.5.4.3), encoded by lff:LBFF_1116.
- XAN + PRPP → PPi + H+ + XMP in the cytosol. Xmp:Pyrophosphate Phosphoribosyltransferase (EC 2.4.2.22, 2.4.2.8), encoded by lfe:LAF_0220 or lsi:HN6_01090 or pib:BBD41_11205.
- H2O + ATP + L-Glutamine + XMP → PPi + AMP + L-Glutamate + 3 H+ + GMP in the cytosol. GMP synthase (EC 6.3.5.2), encoded by lmu:LBLM1_00840 or lpp:lpp2859.
- H2O + XMP → Phosphate + Xanthosine in the cytosol. Xanthosine 5'-Phosphate Phosphohydrolase (EC 3.1.3.5), encoded by hda:BB347_09580 or bana:BARAN1_0251.
- Xanthosine + H2O ⇌ D-Ribose + XAN in the cytosol. RXN0-363 (EC 3.2.2.1, 3.2.2.8), encoded by ppe:PEPE_0161 or lfe:LAF_1704.
- ATP + GTP ⇌ Guanosine 5'-triphosphate,3'-diphosphate + AMP + 2 H+ in the cytosol. Gtp Diphosphokinase (EC 2.7.6.5), encoded by lrr:N134_04260 or lff:LBFF_1820 or lai:LAC30SC_07970 or lre:Lreu_0572.
- H2O + Guanosine 5'-triphosphate,3'-diphosphate → Phosphate + H+ + Guanosine 3',5'-bis(diphosphate) in the cytosol. Guanosine-5'-Triphosphate,3'-Diphosphate Pyrophosphatase (EC 3.6.1.11, 3.6.1.40), encoded by lrm:LRC_13350 or lor:AYI71_08405 or tav:G4V39_10830 or lrm:LRC_13370.
- Guanosine 3',5'-bis(diphosphate) + H2O → PPi + GDP in the cytosol. Guanosine-3',5'-bis(diphosphate) 3'-pyrophosphohydrolase (EC 3.1.7.2), encoded by lrr:N134_04260.
- GDP + Phosphoenolpyruvate + H+ ⇌ Pyruvate + GTP in the cytosol. GTP:pyruvate 2-O-phosphotransferase (EC 2.7.1.40), encoded by lfe:LAF_0868.
- dGDP + Phosphoenolpyruvate + H+ ⇌ dGTP + Pyruvate in the cytosol. dATP:pyruvate O2-phosphotransferase (EC 2.7.1.40), encoded by lfe:LAF_0868.
- dADP + Phosphoenolpyruvate + H+ ⇌ dATP + Pyruvate in the cytosol. dATP:pyruvate 2-O-phosphotransferase (EC 2.7.1.40), encoded by lfe:LAF_0868.
- H2O + dGTP → PPi + 2 H+ + dGMP in the cytosol. 2'-Deoxyguanosine 5'-triphosphate diphosphohydrolase (EC 3.6.1.-, 3.6.1.19), encoded by ntr:B0W44_04475 or lor:AYI71_06650.
- dGMP + ATP + H+ ⇌ ADP + dGDP in the cytosol. Dgmp Phosphotransferase (EC 2.7.4.12, 2.7.4.8), encoded by lfe:LAF_1255 or lfe:LAF_1666.
- GDP + trdrd ⇌ H2O + dGDP + trdox in the cytosol. 2'-Deoxyguanosine 5'-diphosphate:oxidized-thioredoxin (EC 1.17.4.1), encoded by jpo:G7058_09485 or lmu:LBLM1_09520 or lor:AYI71_04455.
- ADP + trdrd ⇌ H2O + dADP + trdox in the cytosol. 2'-Deoxyadenosine 5'-diphosphate:oxidized-thioredoxin (EC 1.17.4.1), encoded by jpo:G7058_09485 or lmu:LBLM1_09520 or lor:AYI71_04455.
- dAMP + ATP + H+ ⇌ ADP + dADP in the cytosol. Atp:Damp Phosphotransferase (EC 2.7.4.11, 2.7.4.3), encoded by lff:LBFF_1648.
- H2O + dGMP → Deoxyguanosine + Phosphate in the cytosol. 2'-Deoxyguanosine 5'-monophosphate phosphohydrolase (EC 3.1.3.5), encoded by hda:BB347_09580 or bana:BARAN1_0251.
- H2O + dGTP ⇌ Triphosphate + Deoxyguanosine + H+ in the cytosol. dGTP triphosphohydrolase (EC 3.1.5.1), encoded by pvo:PVOR_29004.
- PPi + APS → ATP + Sulfate in the cytosol. Sulfate Adenylyltransferase (EC 2.7.7.4), encoded by ead:OV14_b1343 or fer:FNB15_04195 or bcee:V568_102001 or nio:NITINOP_1277 or ali:AZOLI_0769 or aar:Acear_1950.
- ATP + APS ⇌ 3-phosphoadenylylsulfate + ADP + H+ in the cytosol. Adenylylsulfate Kinase (EC 2.7.1.25), encoded by ead:OV14_b1343 or fer:FNB15_04195 or bcee:V568_102001 or nio:NITINOP_1277 or ali:AZOLI_0769 or aar:Acear_1950.
- XppppX + H2O → XTP + H+ + XMP in the cytosol. P1,P4-Bis(5'-nucleosyl)-tetraphosphate nucleotidohydrolase (EC 3.6.1.17), encoded by lor:AYI71_10300.
- XTP + H2O → PPi + 2 H+ + XMP in the cytosol. XTP pyrophosphohydrolase (EC 3.6.1.-, 3.6.1.19, 3.6.1.66), encoded by ntr:B0W44_04475 or lor:AYI71_06650.
- GppppG + H2O → GTP + H+ + GMP in the cytosol. Bis(5'-Nucleosyl)-Tetraphosphatase (Asymmetrical) (EC 3.6.1.17), encoded by lor:AYI71_10300.
- ATP + L-Aspartate + 5'-Phosphoribosyl-4-carboxy-5-aminoimidazole → SAICAR + ADP + Phosphate + 2 H+ in the cytosol. Phosphoribosylaminoimidazole-Succinocarboxamide Synthetase (EC 6.3.2.6), encoded by lor:AYI71_01530 or pra:PALO_01055.
- ATP + AMP + H+ ⇌ 2 ADP in the cytosol. Adenylokinase (EC 2.7.4.3), encoded by lff:LBFF_1648.
- dITP + H2O → dIMP + PPi + 2 H+ in the cytosol. 2'-Deoxyinosine-5'-triphosphate pyrophosphohydrolase (EC 3.6.1.-, 3.6.1.19), encoded by ntr:B0W44_04475 or lor:AYI71_06650.
- H2O + GTP → PPi + 2 H+ + GMP in the cytosol. GTP diphosphohydrolase (diphosphate-forming) (EC 3.6.1.19, 3.6.1.8), encoded by ntr:B0W44_04475 or brs:S23_36880 or lor:AYI71_06650.
- ITP + H2O → PPi + 2 H+ + IMP in the cytosol. Inosine 5'-triphosphate pyrophosphohydrolase (EC 3.6.1.-, 3.6.1.19, 3.6.1.8), encoded by ntr:B0W44_04475 or brs:S23_36880 or lor:AYI71_06650.
- H2O + AMP → Phosphate + Adenosine in the cytosol. 5'-Nucleotidase (EC 3.1.3.5), encoded by hda:BB347_09580 or bana:BARAN1_0251.
- 5-Amino-4-imidazolecarboxyamide + PRPP → AICAR + PPi + H+ in the cytosol. 1-(5'-Phosphoribosyl)-5-Amino-4-Imidazolecarboxamide:Pyrophosphate Phosphoribosyltransferase (EC 2.4.2.7), encoded by lfe:LAF_0630 or lhd:HUO_00030.
- H2O + ATP → PPi + AMP + 2 H+ in the cytosol. ATP Pyrophosphatase (EC 3.6.1.8), encoded by brs:S23_36880.
- H2O + L-Glutamine + PRPP → PPi + L-Glutamate + H+ + 5-Phosphoribosylamine in the cytosol. Glutamine Ribosylpyrophosphate 5-Phosphate Amidotransferase (EC 2.4.2.14), encoded by lff:LBFF_0130.
- 5-Phosphoribosylamine + ATP + Glycine → GAR + ADP + Phosphate + H+ in the cytosol. Phosphoribosylglycinamide Synthetase (EC 6.3.4.13), encoded by lfe:LAF_0132.
- Urate + NADH + O2 + H+ → 5-Hydroxyisourate + H2O + NAD in the cytosol. Urate,Nadh:Oxygen Oxidoreductase (5-Hydroxyisourate Forming) (EC 1.14.13.113), encoded by kgy:EHF36_08190.
- ADPribose + H2O → AMP + 2 H+ + ribose-5-phosphate in the cytosol. Adp-Ribose Pyrophosphatase (EC 3.6.1.-, 3.6.1.13, 3.6.1.21), encoded by lre:Lreu_0600.
- H2O + dAMP → Deoxyadenosine + Phosphate in the cytosol. 2'-Deoxyadenosine 5'-monophosphate phosphohydrolase (EC 3.1.3.5), encoded by hda:BB347_09580 or bana:BARAN1_0251.
- ATP + Deoxyadenosine ⇌ ADP + H+ + dAMP in the cytosol. ATP:deoxyadenosine 5'-phosphotransferase (EC 2.7.1.76), encoded by ljo:LJ_1824.

Genes: cmq:B840_02390, strp:F750_0043, taz:TREAZ_2098, nib:GU926_15090, lagl:BEN83_08765, plw:D5F53_31345, brs:S23_36880, ful:C4N20_00715, lrt:LRI_1938, noa:BKM31_17980, rcr:NCTC10994_00476, lmu:LBLM1_00840, lpp:lpp2859, lfe:LAF_0220, lfe:LAF_0630, lhd:HUO_00030, lsi:HN6_01090, pib:BBD41_11205, mmal:CKJ54_13250, ter:Tery_3412, aba:Acid345_2395, bof:FQV39_14725, lbo:LBWT_16550, bof:FQV39_14950, arp:NIES39_E02730, lfe:LAF_0118, tnr:Thena_1233, taci:TDSAC_1210, hmar:HVMH_2005, lrr:N134_04260, lff:LBFF_1820, lai:LAC30SC_07970, lre:Lreu_0572, lfe:LAF_0868, ead:OV14_b1343, fer:FNB15_04195, bcee:V568_102001, nio:NITINOP_1277, ali:AZOLI_0769, aar:Acear_1950, lor:AYI71_05090, lfe:LAF_0129, lrm:LRC_13350, lor:AYI71_08405, tav:G4V39_10830, lrm:LRC_13370, lor:AYI71_10300, lfe:LAF_0132, ppe:PEPE_0161, lfe:LAF_1704, lfe:LAF_1255, lfe:LAF_1666, lor:AYI71_01530, pra:PALO_01055, jpo:G7058_09485, lmu:LBLM1_09520, lor:AYI71_04455, lor:AYI71_08755, lor:AYI71_11400, lff:LBFF_1648, ntr:B0W44_04475, lor:AYI71_06650, ccoh:SAMEA4530647_0482, fsy:FsymDg_3445, hda:BB347_09580, bana:BARAN1_0251, ldb:Ldb1444, pvo:PVOR_29004, lff:LBFF_0133, lff:LBFF_0130, lfe:LAF_0130, ljo:LJ_1824, kgy:EHF36_08190, lor:AYI71_08935, lre:Lreu_0600, lff:LBFF_1116, dno:DNO_1294

Subsystem: Purine metabolism